A KEGG organism pathway
Organism: Leptolyngbya sp. PCC 7376 (Prokaryotes > Bacteria > Cyanobacteriota > Picosynechococcus)
Genes are placed on KEGG's reference pathway by orthology. The organism may not use every step.

[Reaction sequence 1]
1. CO2 + D-Ribulose 1,5-bisphosphate => 3-Phospho-D-glycerate. D-Ribulose 1,5-bisphosphate + CO2 + H2O <=> 2 3-Phospho-D-glycerate (R00024, EC 4.1.1.39). Catalysed by ribulose-bisphosphate carboxylase large chain: Lepto7376_0178; ribulose-bisphosphate carboxylase small chain: Lepto7376_0180.
2. 3-Phospho-D-glycerate => 3-Phospho-D-glyceroyl phosphate. ATP + 3-Phospho-D-glycerate <=> ADP + 3-Phospho-D-glyceroyl phosphate (R01512, EC 2.7.2.3). Catalysed by phosphoglycerate kinase: Lepto7376_2170.
3. 3-Phospho-D-glyceroyl phosphate => D-Glyceraldehyde 3-phosphate. D-Glyceraldehyde 3-phosphate + Orthophosphate + NAD+ <=> 3-Phospho-D-glyceroyl phosphate + NADH + H+ (R01061, EC 1.2.1.12, 1.2.1.59). Catalysed by glyceraldehyde 3-phosphate dehydrogenase (phosphorylating): Lepto7376_1649; glyceraldehyde-3-phosphate dehydrogenase (NAD(P)+) (phosphorylating): Lepto7376_0133. Alternatively: D-Glyceraldehyde 3-phosphate + Orthophosphate + NADP+ <=> 3-Phospho-D-glyceroyl phosphate + NADPH + H+ (R01063, EC 1.2.1.59). Catalysed by glyceraldehyde-3-phosphate dehydrogenase (NAD(P)+) (phosphorylating): Lepto7376_0133.
4. D-Glyceraldehyde 3-phosphate <=> Glycerone phosphate (R01015, EC 5.3.1.1). Catalysed by triosephosphate isomerase (TIM): Lepto7376_3370.
5. D-Glyceraldehyde 3-phosphate + Glycerone phosphate => D-Fructose 1,6-bisphosphate. D-Fructose 1,6-bisphosphate <=> Glycerone phosphate + D-Glyceraldehyde 3-phosphate (R01068, EC 4.1.2.13). Catalysed by fructose-bisphosphate aldolase, class I: Lepto7376_2336; fructose-bisphosphate aldolase, class II: Lepto7376_4284.
6. D-Fructose 1,6-bisphosphate => D-Fructose 6-phosphate. D-Fructose 1,6-bisphosphate + H2O <=> D-Fructose 6-phosphate + Orthophosphate (R00762, EC 3.1.3.11). Catalysed by fructose-1,6-bisphosphatase I: Lepto7376_4277; fructose-1,6-bisphosphatase II / sedoheptulose-1,7-bisphosphatase: Lepto7376_0765.
7. D-Fructose 6-phosphate + D-Glyceraldehyde 3-phosphate <=> D-Erythrose 4-phosphate + D-Xylulose 5-phosphate (R01067, EC 2.2.1.1). Catalysed by transketolase: Lepto7376_4439.
8. D-Erythrose 4-phosphate + Glycerone phosphate => Sedoheptulose 1,7-bisphosphate. Sedoheptulose 1,7-bisphosphate <=> Glycerone phosphate + D-Erythrose 4-phosphate (R01829, EC 4.1.2.13). Catalysed by fructose-bisphosphate aldolase, class I: Lepto7376_2336; fructose-bisphosphate aldolase, class II: Lepto7376_4284.
9. From the product of step 7: D-Erythrose 4-phosphate + D-Fructose 6-phosphate => Sedoheptulose 7-phosphate + D-Glyceraldehyde 3-phosphate. Sedoheptulose 7-phosphate + D-Glyceraldehyde 3-phosphate <=> D-Erythrose 4-phosphate + D-Fructose 6-phosphate (R08575, EC 2.2.1.2). Catalysed by transaldolase: Lepto7376_1618, Lepto7376_2685.
10. From the product of step 8: Sedoheptulose 1,7-bisphosphate => Sedoheptulose 7-phosphate. Sedoheptulose 1,7-bisphosphate + H2O <=> Sedoheptulose 7-phosphate + Orthophosphate (R01845, EC 3.1.3.11, 3.1.3.37). Catalysed by fructose-1,6-bisphosphatase II / sedoheptulose-1,7-bisphosphatase: Lepto7376_0765.
11. Sedoheptulose 7-phosphate + D-Glyceraldehyde 3-phosphate <=> D-Ribose 5-phosphate + D-Xylulose 5-phosphate (R01641, EC 2.2.1.1). Catalysed by transketolase: Lepto7376_4439.
12. D-Ribose 5-phosphate <=> D-Ribulose 5-phosphate (R01056, EC 5.3.1.6). Catalysed by ribose 5-phosphate isomerase A: Lepto7376_4408.
13. From the product of step 11: D-Xylulose 5-phosphate => D-Ribulose 5-phosphate. D-Ribulose 5-phosphate <=> D-Xylulose 5-phosphate (R01529, EC 5.1.3.1). Catalysed by ribulose-phosphate 3-epimerase: Lepto7376_2777.
14. D-Ribulose 5-phosphate => D-Ribulose 1,5-bisphosphate. ATP + D-Ribulose 5-phosphate <=> ADP + D-Ribulose 1,5-bisphosphate (R01523, EC 2.7.1.19). Catalysed by phosphoribulokinase: Lepto7376_2606, Lepto7376_3517.

[Reaction sequence 2]
1. Phosphoenolpyruvate + CO2 => Oxaloacetate. Orthophosphate + Oxaloacetate <=> H2O + Phosphoenolpyruvate + CO2 (R00345, EC 4.1.1.31). Catalysed by phosphoenolpyruvate carboxylase: Lepto7376_3252.
2. Oxaloacetate => (S)-Malate. (S)-Malate + NAD+ <=> Oxaloacetate + NADH + H+ (R00342, EC 1.1.1.37). Catalysed by malate dehydrogenase: Lepto7376_2148.

[Compounds on the reference map, across all species]
H2O; CO2; Pyruvate; Oxaloacetate; L-Alanine; L-Aspartate; Phosphoenolpyruvate; D-Fructose 6-phosphate; Glycerone phosphate; D-Ribose 5-phosphate; D-Glyceraldehyde 3-phosphate; (S)-Malate; 3-Phospho-D-glycerate; D-Ribulose 5-phosphate; D-Xylulose 5-phosphate; 3-Phospho-D-glyceroyl phosphate; D-Erythrose 4-phosphate; D-Fructose 1,6-bisphosphate; Sedoheptulose 1,7-bisphosphate; D-Ribulose 1,5-bisphosphate; Sedoheptulose 7-phosphate

The pathway described above: Carbon fixation in photosynthetic organisms - Leptolyngbya sp. PCC 7376
KEGG pathway lep00710
Class: Metabolism > Energy metabolism

[Modules complete in this genome]
  CAM (Crassulacean acid metabolism), dark (M00168)
  Reductive pentose phosphate cycle (Calvin cycle) (M00165)

[Related pathways]
  Glycolysis / Gluconeogenesis; Phenylalanine, tyrosine and tryptophan biosynthesis; Glyoxylate and dicarboxylate metabolism; Other carbon fixation pathways
